Steroid degradation in Muricauda ruestringensis (strain DSM 13258 / LMG 19739 / B1)
Subsystem of Path2Models BMID000000140577, a genome-scale metabolic model of Muricauda ruestringensis (strain DSM 13258 / LMG 19739 / B1). It holds 6 reactions and 2 genes.
The model assigns no subsystems; reactions are grouped by the KEGG pathway of their KEGG reaction, so a group may be only a fragment of its pathway. Arrows are two-way because the pipeline did not curate directions.

1. 4,5:9,10-diseco-3-hydroxy-5,9,17-trioxoandrosta-1(10),2-diene-4-oate hydrolase ( (2Z,4Z)-2-hydroxyhexa-2,4-dienoate-forming), EC 3.7.1.17
   H2O + 3-Hydroxy-5,9,17-trioxo-4,5:9,10-disecoandrosta-1(10),2-dien-4-oate ⇌ H(+) + 2-Hydroxy-cis-hex-2,4-dienoate + 9,17-dioxo-1,2,3,4,10,19-hexanorandrostan-5-oate  (intracellular)
   Genes: MetaCyc_GI6V_2032_MONOMER

2. 3,4-Dihydroxy-9,10-secoandrosta-1,3,5(10)-triene-9,17-dione:oxygen 4,5-oxidoreductase (decyclizing), EC 1.13.11.25
   H(+) + 3-Hydroxy-5,9,17-trioxo-4,5:9,10-disecoandrosta-1(10),2-dien-4-oate ⇌ 3,4-dihydroxy-9,10-secoandrosta-1,3,5(10)-triene-9,17-dione + dioxygen  (intracellular)

3. 3-hydroxy-9,10-secoandrosta-1,3,5(10)-triene-9,17-dione,FMNH2:oxygen oxidoreductase, EC 1.14.14.12
   H(+) + H2O + 3,4-dihydroxy-9,10-secoandrosta-1,3,5(10)-triene-9,17-dione + flavin mononucleotide ⇌ FMNH2 + dioxygen + 3-hydroxy-9,10-secoandrosta-1,3,5(10)-triene-9,17-dione  (intracellular)

4. R09885
   3-hydroxy-9,10-secoandrosta-1,3,5(10)-triene-9,17-dione ⇌ 9alpha-hydroxyandrosta-1,4-diene-3,17-dione  (intracellular)

5. androsta-1,4-diene-3,17-dione,NADH:oxygen oxidoreductase (9alpha-hydroxylating), EC 1.14.13.142
   H2O + 9alpha-hydroxyandrosta-1,4-diene-3,17-dione + NAD(+) ⇌ H(+) + NADH(2-) + androsta-1,4-diene-3,17-dione + dioxygen  (intracellular)
   Genes: MetaCyc_GI6V_1402_MONOMER

6. androstenedione:acceptor Delta1-oxidoreductase, EC 1.3.99.4
   androstenedione + an oxidized electron acceptor ⇌ AH2 + androsta-1,4-diene-3,17-dione  (intracellular)